A KEGG organism pathway
Organism: Klebsiella pneumoniae KCTC 2242 (Prokaryotes > Bacteria > Enterobacteria > Klebsiella)
Derived from the reference map by orthology, which does not show that the pathway is active here.
Only part of this genome's gene assignments is listed here.

Reaction sequence 1
(1) GTP => 2,5-Diamino-6-(5-phospho-D-ribosylamino)pyrimidin-4(3H)-one. GTP + 4 H2O <=> Formate + 2,5-Diamino-6-(5-phospho-D-ribosylamino)pyrimidin-4(3H)-one + 2 Orthophosphate (R00425, EC 3.5.4.25). Catalysed by GTP cyclohydrolase II: ribA (KPN2242_09495).
(2) 2,5-Diamino-6-(5-phospho-D-ribosylamino)pyrimidin-4(3H)-one => 5-Amino-6-(5'-phosphoribosylamino)uracil. 2,5-Diamino-6-(5-phospho-D-ribosylamino)pyrimidin-4(3H)-one + H2O <=> 5-Amino-6-(5'-phosphoribosylamino)uracil + Ammonia (R03459, EC 3.5.4.26). Catalysed by diaminohydroxyphosphoribosylaminopyrimidine deaminase / 5-amino-6-(5-phosphoribosylamino)uracil reductase: ribD (KPN2242_04235).
(3) 5-Amino-6-(5'-phosphoribosylamino)uracil => 5-Amino-6-(5'-phospho-D-ribitylamino)uracil. 5-Amino-6-(5'-phospho-D-ribitylamino)uracil + NADP+ <=> 5-Amino-6-(5'-phosphoribosylamino)uracil + NADPH + H+ (R03458, EC 1.1.1.193). Catalysed by diaminohydroxyphosphoribosylaminopyrimidine deaminase / 5-amino-6-(5-phosphoribosylamino)uracil reductase: ribD.
(4) 5-Amino-6-(5'-phospho-D-ribitylamino)uracil => 5-Amino-6-(1-D-ribitylamino)uracil. 5-Amino-6-(5'-phospho-D-ribitylamino)uracil + H2O <=> 5-Amino-6-(1-D-ribitylamino)uracil + Orthophosphate (R07280, EC 3.1.3.104). Catalysed by FMN hydrolase / 5-amino-6-(5-phospho-D-ribitylamino)uracil phosphatase: KPN2242_07200; FMN hydrolase / 5-amino-6-(5-phospho-D-ribitylamino)uracil phosphatase: KPN2242_24555.
(5) New starting compound: D-Ribulose 5-phosphate => L-3,4-Dihydroxybutan-2-one 4-phosphate. D-Ribulose 5-phosphate <=> L-3,4-Dihydroxybutan-2-one 4-phosphate + Formate (R07281, EC 4.1.99.12). Catalysed by 3,4-dihydroxy 2-butanone 4-phosphate synthase: ribB (KPN2242_20350).
(6) 5-Amino-6-(1-D-ribitylamino)uracil + L-3,4-Dihydroxybutan-2-one 4-phosphate => 6,7-Dimethyl-8-(D-ribityl)lumazine. 5-Amino-6-(1-D-ribitylamino)uracil + L-3,4-Dihydroxybutan-2-one 4-phosphate <=> 6,7-Dimethyl-8-(D-ribityl)lumazine + 2 H2O + Orthophosphate (R04457, EC 2.5.1.78). Catalysed by 6,7-dimethyl-8-ribityllumazine synthase: ribH (KPN2242_04240).
(7) 6,7-Dimethyl-8-(D-ribityl)lumazine => Riboflavin. 2 6,7-Dimethyl-8-(D-ribityl)lumazine <=> Riboflavin + 5-Amino-6-(1-D-ribitylamino)uracil (R00066, EC 2.5.1.9). Catalysed by riboflavin synthase: KPN2242_12935.
(8) Riboflavin => FMN. ATP + Riboflavin <=> ADP + FMN (R00549, EC 2.7.1.26). Catalysed by riboflavin kinase / FMN adenylyltransferase: KPN2242_02520.
(9) FMN => FAD. ATP + FMN <=> Diphosphate + FAD (R00161, EC 2.7.7.2). Catalysed by riboflavin kinase / FMN adenylyltransferase: KPN2242_02520.

Further reactions
- FMN => Riboflavin. FMN + H2O <=> Riboflavin + Orthophosphate (R00548, EC 3.1.3.102, 3.1.3.2). Catalysed by 4-phytase / acid phosphatase: KPN2242_01675, KPN2242_06005; acid phosphatase (class B): aphA (KPN2242_00250); acid phosphatase (class A): KPN2242_09145; FMN hydrolase / 5-amino-6-(5-phospho-D-ribitylamino)uracil phosphatase: KPN2242_07200; FMN hydrolase / 5-amino-6-(5-phospho-D-ribitylamino)uracil phosphatase: KPN2242_24555.
- Riboflavin => Reduced riboflavin. Reduced riboflavin + NADP+ <=> Riboflavin + NADPH + H+ (R05707, EC 1.5.1.41). Catalysed by NAD(P)H-flavin reductase: fre (KPN2242_24690).
- FMN => Reduced FMN. Reduced FMN + NAD+ <=> FMN + NADH + H+ (R05705, EC 1.5.1.36, 1.5.1.41). Catalysed by flavin reductase (NADH): hpaC (KPN2242_02030); NAD(P)H-flavin reductase: fre.
- Dimethylallyl phosphate + Reduced FMN => Prenylated FMNH2. Dimethylallyl phosphate + Reduced FMN <=> Prenylated FMNH2 + Orthophosphate (R11225, EC 2.5.1.129). Catalysed by flavin prenyltransferase: KPN2242_16600, KPN2242_18505.
- FMN => Reduced FMN. Reduced FMN + NADP+ <=> FMN + NADPH + H+ (R05706, EC 1.5.1.38). Catalysed by FMN reductase: KPN2242_07915.
- Riboflavin => Reduced riboflavin. Reduced riboflavin + NAD+ <=> Riboflavin + NADH + H+ (R09750, EC 1.5.1.36, 1.5.1.41). Catalysed by flavin reductase (NADH): hpaC; NAD(P)H-flavin reductase: fre.
- FAD => FADH2. FADH2 + NAD+ <=> FAD + NADH + H+ (R09748, EC 1.5.1.36). Catalysed by flavin reductase (NADH): hpaC.
- Dimethylallyl diphosphate => Dimethylallyl phosphate. Dimethylallyl diphosphate + H2O <=> Dimethylallyl phosphate + Orthophosphate (R12896, EC 3.6.1.-). Catalysed by ADP-ribose diphosphatase: nudF (KPN2242_20320), KPN2242_23210.
- Prenol => Dimethylallyl phosphate. Prenol + ATP <=> Dimethylallyl phosphate + ADP (R12897, EC 2.7.1.-). Catalysed by hydroxyethylthiazole kinase: KPN2242_15810.

This pathway is Riboflavin metabolism - Klebsiella pneumoniae KCTC 2242.
KEGG pathway kpo00740
Class: Metabolism > Metabolism of cofactors and vitamins

Modules complete in this genome
- Riboflavin biosynthesis, plants and bacteria, GTP => riboflavin/FMN/FAD (M00125)
